SRR9274569.asm1 (Gibbons-Lab/2021_microbiome_course_data): Glyoxylate and dicarboxylate metabolism
Organism: an organism or community that the file does not name
5 reactions and 3 genes.
The model file names no subsystems; reactions are grouped by the subsystem or pathway that their identifiers have in BiGG, VMH, KEGG or MetaCyc, so a group may be only a fragment of its pathway.

- 4 Hydroxy 2 oxoglutarate <-> Glyoxylate + Pyruvate in the cytosol. 2-dehydro-3-deoxy-phosphogluconate aldolase (EC 4.1.3.16, 4.1.3.42), no gene assigned.
- Glyoxylate + H2O + NAD+ -> 2 H+ + NADH + Oxalate in the cytosol. Glyoxylate oxidase, encoded by k141_35_240.
- Glyoxylate + L-Serine <-> Glycine + Hydroxypyruvate in the cytosol. Serine-glyoxilate aminotransferase (EC 2.6.1.45), no gene assigned.
- Glycolate + O2 -> Glyoxylate + Hydrogen peroxide in the cytosol. Glycolate oxidase (EC 1.1.3.15), no gene assigned.
- (R)-3-Hydroxybutyryl-CoA <-> Crotonoyl-CoA + H2O in the cytosol. (3R)-3-Hydroxybutanoyl-CoA hydro-lyase (EC 4.2.1.55), encoded by k141_39_236 or k141_39_237.

Genes: k141_35_240, k141_39_236, k141_39_237